Pathway: Pentose and glucuronate interconversions - Bacillus cereus 03BB102
KEGG pathway bcx00040
Organism: Bacillus cereus 03BB102 (Prokaryotes > Bacteria > Bacilli > Bacillus)
Projected from a reference pathway through KEGG orthologs, so not all of it need apply to this organism.
Class: Metabolism > Carbohydrate metabolism

[Reactions]
  UDP-glucose <=> UDP-glucuronate. UDP-glucose + H2O + 2 NAD+ <=> UDP-glucuronate + 2 NADH + 2 H+ (R00286, EC 1.1.1.22). Catalysed by UDPglucose 6-dehydrogenase: ugd (BCA_5330), BCA_5413, BCA_A0114.
  D-Glucose 1-phosphate => UDP-glucose. UTP + D-Glucose 1-phosphate <=> Diphosphate + UDP-glucose (R00289, EC 2.7.7.9). Catalysed by UTP--glucose-1-phosphate uridylyltransferase: galU (BCA_5418), gtaB (BCA_5056), BCA_A0113.
  D-Ribulose 5-phosphate <=> D-Xylulose 5-phosphate (R01529, EC 5.1.3.1). Catalysed by ribulose-phosphate 3-epimerase: rpe (BCA_3960).
  D-Ribulose 1-phosphate <=> Glycerone phosphate + Glycolaldehyde (R12696, EC 4.1.2.17). Catalysed by L-fuculose-phosphate aldolase: BCA_0422.
